Mismatch repair - Listeria monocytogenes SLCC2372 (serotype 1/2c)
KEGG pathway lmx03430
Organism: Listeria monocytogenes SLCC2372 (serotype 1/2c) (Prokaryotes > Bacteria > Bacilli > Listeria)
Derived from the reference map by orthology, which does not show that the pathway is active here.
Class: Genetic Information Processing > Replication and repair

Genes
- mutS (LMOSLCC2372_1464): DNA mismatch repair protein [K03555]
- LMOSLCC2372_1228: DNA mismatch repair protein [K07456]
- mutL (LMOSLCC2372_1465): DNA mismatch repair protein [K03572]
- pcrA (LMOSLCC2372_1825): ATP-dependent DNA helicase [K03657; EC 5.6.2.4]
- xseA (LMOSLCC2372_1422): exodeoxyribonuclease VII, large subunit [K03601; EC 3.1.11.6]
- xseB (LMOSLCC2372_1423): exodeoxyribonuclease VII, small subunit [K03602; EC 3.1.11.6]
- recJ (LMOSLCC2372_1587): single-stranded-DNA-specific exonuclease [K07462; EC 3.1.-.-]
- LMOSLCC2372_2366: single-stranded DNA-binding protein [K03111]
- ssb-1 (LMOSLCC2372_0045): single-strand binding protein [K03111]
- ssb-2 (LMOSLCC2372_2586): single-strand binding protein [K03111]
- dnaE (LMOSLCC2372_1637): DNA polymerase III, alpha subunit [K02337; EC 2.7.7.7]
- polC (LMOSLCC2372_1381): DNA polymerase III, alpha chain, Gram-positive type [K03763; EC 2.7.7.7]
- dnaN (LMOSLCC2372_0002): DNA polymerase III, beta subunit [K02338; EC 2.7.7.7]
- dnaX (LMOSLCC2372_2783): DNA polymerase III, gamma and tau subunits [K02343; EC 2.7.7.7]
- holA (LMOSLCC2372_1543): DNA polymerase III, delta subunit [K02340; EC 2.7.7.7]
- holB (LMOSLCC2372_0163): DNA polymerase III, delta subunit [K02341; EC 2.7.7.7]
- ligA (LMOSLCC2372_1824): DNA ligase, NAD-dependent [K01972; EC 6.5.1.2]
- LMOSLCC2372_1114: site-specific DNA-methyltransferase [K06223; EC 2.1.1.72]
